Pathway: Fatty acid metabolism - Candidatus Riesia pediculicola
KEGG pathway rip01212
Organism: Candidatus Riesia pediculicola (Prokaryotes > Bacteria > Enterobacteria > Riesia)
Derived from the reference map by orthology, which does not show that the pathway is active here.
Only part of this genome's gene assignments is listed here.
Class: Pathway map

Fatty acid biosynthesis, elongation (module M00083, complete in this genome)
1. Acetyl-[acyl-carrier protein] + Malonyl-[acyl-carrier protein] => Acetoacetyl-[acp]. Acetyl-[acyl-carrier protein] + Malonyl-[acyl-carrier protein] <=> Acetoacetyl-[acp] + CO2 + Acyl-carrier protein (R04355, EC 2.3.1.41). Catalysed by 3-oxoacyl-[acyl-carrier-protein] synthase I: RIEPE_0502.
2. Acetoacetyl-[acp] => (3R)-3-Hydroxybutanoyl-[acyl-carrier protein]. (3R)-3-Hydroxybutanoyl-[acyl-carrier protein] + NADP+ <=> Acetoacetyl-[acp] + NADPH + H+ (R04533, EC 1.1.1.100). Catalysed by 3-oxoacyl-[acyl-carrier protein] reductase: RIEPE_0396.
3. (3R)-3-Hydroxybutanoyl-[acyl-carrier protein] => But-2-enoyl-[acyl-carrier protein]. (3R)-3-Hydroxybutanoyl-[acyl-carrier protein] <=> But-2-enoyl-[acyl-carrier protein] + H2O (R04428, EC 4.2.1.59). Catalysed by 3-hydroxyacyl-[acyl-carrier protein] dehydratase / trans-2-decenoyl-[acyl-carrier protein] isomerase: fabA (RIEPE_0470); 3-hydroxyacyl-[acyl-carrier-protein] dehydratase: fabZ (RIEPE_0351).
4. But-2-enoyl-[acyl-carrier protein] => Butyryl-[acp]. Butyryl-[acp] + NAD+ <=> But-2-enoyl-[acyl-carrier protein] + NADH + H+ (R04429, EC 1.3.1.9). Catalysed by enoyl-[acyl-carrier protein] reductase I: RIEPE_0128. Alternatively: Butyryl-[acp] + NADP+ <=> But-2-enoyl-[acyl-carrier protein] + NADPH + H+ (R04430, EC 1.3.1.10). Catalysed by enoyl-[acyl-carrier protein] reductase I: RIEPE_0128.
5. Butyryl-[acp] + Malonyl-[acyl-carrier protein] => 3-Oxohexanoyl-[acp]. Butyryl-[acp] + Malonyl-[acyl-carrier protein] <=> 3-Oxohexanoyl-[acp] + CO2 + Acyl-carrier protein (R04952, EC 2.3.1.41). Catalysed by 3-oxoacyl-[acyl-carrier-protein] synthase I: RIEPE_0502.
6. 3-Oxohexanoyl-[acp] => (3R)-3-Hydroxyhexanoyl-[acyl-carrier protein]. (3R)-3-Hydroxyhexanoyl-[acyl-carrier protein] + NADP+ <=> 3-Oxohexanoyl-[acp] + NADPH + H+ (R04953, EC 1.1.1.100). Catalysed by 3-oxoacyl-[acyl-carrier protein] reductase: RIEPE_0396.
7. (3R)-3-Hydroxyhexanoyl-[acyl-carrier protein] => trans-Hex-2-enoyl-[acp]. (3R)-3-Hydroxyhexanoyl-[acyl-carrier protein] <=> trans-Hex-2-enoyl-[acp] + H2O (R04954, EC 4.2.1.59). Catalysed by 3-hydroxyacyl-[acyl-carrier protein] dehydratase / trans-2-decenoyl-[acyl-carrier protein] isomerase: fabA; 3-hydroxyacyl-[acyl-carrier-protein] dehydratase: fabZ.
8. trans-Hex-2-enoyl-[acp] => Hexanoyl-[acp]. Hexanoyl-[acp] + NAD+ <=> trans-Hex-2-enoyl-[acp] + NADH + H+ (R04955, EC 1.3.1.9). Catalysed by enoyl-[acyl-carrier protein] reductase I: RIEPE_0128. Alternatively: Hexanoyl-[acp] + NADP+ <=> trans-Hex-2-enoyl-[acp] + NADPH + H+ (R04956, EC 1.3.1.10). Catalysed by enoyl-[acyl-carrier protein] reductase I: RIEPE_0128.
9. Hexanoyl-[acp] + Malonyl-[acyl-carrier protein] => 3-Oxooctanoyl-[acp]. Hexanoyl-[acp] + Malonyl-[acyl-carrier protein] <=> 3-Oxooctanoyl-[acp] + CO2 + Acyl-carrier protein (R04957, EC 2.3.1.41). Catalysed by 3-oxoacyl-[acyl-carrier-protein] synthase I: RIEPE_0502.
10. 3-Oxooctanoyl-[acp] => (3R)-3-Hydroxyoctanoyl-[acyl-carrier protein]. (3R)-3-Hydroxyoctanoyl-[acyl-carrier protein] + NADP+ <=> 3-Oxooctanoyl-[acp] + NADPH + H+ (R04536, EC 1.1.1.100). Catalysed by 3-oxoacyl-[acyl-carrier protein] reductase: RIEPE_0396.
11. (3R)-3-Hydroxyoctanoyl-[acyl-carrier protein] => trans-Oct-2-enoyl-[acp]. (3R)-3-Hydroxyoctanoyl-[acyl-carrier protein] <=> trans-Oct-2-enoyl-[acp] + H2O (R04537, EC 4.2.1.59). Catalysed by 3-hydroxyacyl-[acyl-carrier protein] dehydratase / trans-2-decenoyl-[acyl-carrier protein] isomerase: fabA; 3-hydroxyacyl-[acyl-carrier-protein] dehydratase: fabZ.
12. trans-Oct-2-enoyl-[acp] => Octanoyl-[acp]. Octanoyl-[acp] + NAD+ <=> trans-Oct-2-enoyl-[acp] + NADH + H+ (R04958, EC 1.3.1.9). Catalysed by enoyl-[acyl-carrier protein] reductase I: RIEPE_0128. Alternatively: Octanoyl-[acp] + NADP+ <=> trans-Oct-2-enoyl-[acp] + NADPH + H+ (R04959, EC 1.3.1.10). Catalysed by enoyl-[acyl-carrier protein] reductase I: RIEPE_0128.
13. Octanoyl-[acp] + Malonyl-[acyl-carrier protein] => 3-Oxodecanoyl-[acp]. Octanoyl-[acp] + Malonyl-[acyl-carrier protein] <=> 3-Oxodecanoyl-[acp] + CO2 + Acyl-carrier protein (R04960, EC 2.3.1.41). Catalysed by 3-oxoacyl-[acyl-carrier-protein] synthase I: RIEPE_0502.
14. 3-Oxodecanoyl-[acp] => (3R)-3-Hydroxydecanoyl-[acyl-carrier protein]. (3R)-3-Hydroxydecanoyl-[acyl-carrier protein] + NADP+ <=> 3-Oxodecanoyl-[acp] + NADPH (R04534, EC 1.1.1.100). Catalysed by 3-oxoacyl-[acyl-carrier protein] reductase: RIEPE_0396.
15. (3R)-3-Hydroxydecanoyl-[acyl-carrier protein] => trans-Dec-2-enoyl-[acp]. (3R)-3-Hydroxydecanoyl-[acyl-carrier protein] <=> trans-Dec-2-enoyl-[acp] + H2O (R04535, EC 4.2.1.59). Catalysed by 3-hydroxyacyl-[acyl-carrier protein] dehydratase / trans-2-decenoyl-[acyl-carrier protein] isomerase: fabA; 3-hydroxyacyl-[acyl-carrier-protein] dehydratase: fabZ.
16. trans-Dec-2-enoyl-[acp] => Decanoyl-[acp]. Decanoyl-[acp] + NAD+ <=> trans-Dec-2-enoyl-[acp] + NADH + H+ (R04961, EC 1.3.1.9). Catalysed by enoyl-[acyl-carrier protein] reductase I: RIEPE_0128. Alternatively: Decanoyl-[acp] + NADP+ <=> trans-Dec-2-enoyl-[acp] + NADPH + H+ (R04962, EC 1.3.1.10). Catalysed by enoyl-[acyl-carrier protein] reductase I: RIEPE_0128.
17. Decanoyl-[acp] + Malonyl-[acyl-carrier protein] => 3-Oxododecanoyl-[acp]. Decanoyl-[acp] + Malonyl-[acyl-carrier protein] <=> 3-Oxododecanoyl-[acp] + CO2 + Acyl-carrier protein (R04963, EC 2.3.1.41). Catalysed by 3-oxoacyl-[acyl-carrier-protein] synthase I: RIEPE_0502.
18. 3-Oxododecanoyl-[acp] => (3R)-3-Hydroxydodecanoyl-[acyl-carrier protein]. (3R)-3-Hydroxydodecanoyl-[acyl-carrier protein] + NADP+ <=> 3-Oxododecanoyl-[acp] + NADPH + H+ (R04964, EC 1.1.1.100). Catalysed by 3-oxoacyl-[acyl-carrier protein] reductase: RIEPE_0396.
19. (3R)-3-Hydroxydodecanoyl-[acyl-carrier protein] => trans-Dodec-2-enoyl-[acp]. (3R)-3-Hydroxydodecanoyl-[acyl-carrier protein] <=> trans-Dodec-2-enoyl-[acp] + H2O (R04965, EC 4.2.1.59). Catalysed by 3-hydroxyacyl-[acyl-carrier protein] dehydratase / trans-2-decenoyl-[acyl-carrier protein] isomerase: fabA; 3-hydroxyacyl-[acyl-carrier-protein] dehydratase: fabZ.
20. trans-Dodec-2-enoyl-[acp] => Dodecanoyl-[acyl-carrier protein]. Dodecanoyl-[acyl-carrier protein] + NAD+ <=> trans-Dodec-2-enoyl-[acp] + NADH + H+ (R04724, EC 1.3.1.9). Catalysed by enoyl-[acyl-carrier protein] reductase I: RIEPE_0128. Alternatively: Dodecanoyl-[acyl-carrier protein] + NADP+ <=> trans-Dodec-2-enoyl-[acp] + NADPH + H+ (R04725, EC 1.3.1.10). Catalysed by enoyl-[acyl-carrier protein] reductase I: RIEPE_0128.
21. Dodecanoyl-[acyl-carrier protein] + Malonyl-[acyl-carrier protein] => 3-Oxotetradecanoyl-[acp]. Dodecanoyl-[acyl-carrier protein] + Malonyl-[acyl-carrier protein] <=> 3-Oxotetradecanoyl-[acp] + CO2 + Acyl-carrier protein (R04726, EC 2.3.1.41). Catalysed by 3-oxoacyl-[acyl-carrier-protein] synthase I: RIEPE_0502.
22. 3-Oxotetradecanoyl-[acp] => (3R)-3-Hydroxytetradecanoyl-[acyl-carrier protein]. (3R)-3-Hydroxytetradecanoyl-[acyl-carrier protein] + NADP+ <=> 3-Oxotetradecanoyl-[acp] + NADPH + H+ (R04566, EC 1.1.1.100). Catalysed by 3-oxoacyl-[acyl-carrier protein] reductase: RIEPE_0396.
23. (3R)-3-Hydroxytetradecanoyl-[acyl-carrier protein] => trans-Tetradec-2-enoyl-[acp]. (3R)-3-Hydroxytetradecanoyl-[acyl-carrier protein] <=> trans-Tetradec-2-enoyl-[acp] + H2O (R04568, EC 4.2.1.59). Catalysed by 3-hydroxyacyl-[acyl-carrier protein] dehydratase / trans-2-decenoyl-[acyl-carrier protein] isomerase: fabA; 3-hydroxyacyl-[acyl-carrier-protein] dehydratase: fabZ.
24. trans-Tetradec-2-enoyl-[acp] => Tetradecanoyl-[acp]. Tetradecanoyl-[acp] + NAD+ <=> trans-Tetradec-2-enoyl-[acp] + NADH + H+ (R04966, EC 1.3.1.9). Catalysed by enoyl-[acyl-carrier protein] reductase I: RIEPE_0128. Alternatively: Tetradecanoyl-[acp] + NADP+ <=> trans-Tetradec-2-enoyl-[acp] + NADPH + H+ (R04967, EC 1.3.1.10). Catalysed by enoyl-[acyl-carrier protein] reductase I: RIEPE_0128.
25. Tetradecanoyl-[acp] + Malonyl-[acyl-carrier protein] => 3-Oxohexadecanoyl-[acp]. Tetradecanoyl-[acp] + Malonyl-[acyl-carrier protein] <=> 3-Oxohexadecanoyl-[acp] + CO2 + Acyl-carrier protein (R04968, EC 2.3.1.41). Catalysed by 3-oxoacyl-[acyl-carrier-protein] synthase I: RIEPE_0502.
26. 3-Oxohexadecanoyl-[acp] => (3R)-3-Hydroxypalmitoyl-[acyl-carrier protein]. (3R)-3-Hydroxypalmitoyl-[acyl-carrier protein] + NADP+ <=> 3-Oxohexadecanoyl-[acp] + NADPH + H+ (R04543, EC 1.1.1.100). Catalysed by 3-oxoacyl-[acyl-carrier protein] reductase: RIEPE_0396.
27. (3R)-3-Hydroxypalmitoyl-[acyl-carrier protein] => trans-Hexadec-2-enoyl-[acp]. (3R)-3-Hydroxypalmitoyl-[acyl-carrier protein] <=> trans-Hexadec-2-enoyl-[acp] + H2O (R04544, EC 4.2.1.59). Catalysed by 3-hydroxyacyl-[acyl-carrier protein] dehydratase / trans-2-decenoyl-[acyl-carrier protein] isomerase: fabA; 3-hydroxyacyl-[acyl-carrier-protein] dehydratase: fabZ.
28. trans-Hexadec-2-enoyl-[acp] => Hexadecanoyl-[acp]. Hexadecanoyl-[acp] + NAD+ <=> trans-Hexadec-2-enoyl-[acp] + NADH + H+ (R04969, EC 1.3.1.9). Catalysed by enoyl-[acyl-carrier protein] reductase I: RIEPE_0128. Alternatively: Hexadecanoyl-[acp] + NADP+ <=> trans-Hexadec-2-enoyl-[acp] + NADPH + H+ (R04970, EC 1.3.1.10). Catalysed by enoyl-[acyl-carrier protein] reductase I: RIEPE_0128.

Fatty acid biosynthesis, initiation (module M00082, complete in this genome)
1. Acetyl-CoA => Malonyl-CoA. ATP + Acetyl-CoA + HCO3- <=> ADP + Orthophosphate + Malonyl-CoA (R00742, EC 6.4.1.2). Catalysed by acetyl-CoA carboxylase, biotin carboxylase subunit: accC1 (RIEPE_0008), accC2 (RIEPE_0013); acetyl-CoA carboxylase carboxyl transferase subunit alpha: accA (RIEPE_0349); acetyl-CoA carboxylase carboxyl transferase subunit beta: accD (RIEPE_0506); acetyl-CoA carboxylase biotin carboxyl carrier protein: accB1 (RIEPE_0007), accB2 (RIEPE_0014).
2. Malonyl-CoA => Malonyl-[acyl-carrier protein]. Malonyl-CoA + Acyl-carrier protein <=> CoA + Malonyl-[acyl-carrier protein] (R01626, EC 2.3.1.39). Catalysed by [acyl-carrier-protein] S-malonyltransferase: fabD (RIEPE_0395).
3. From the substrate of step 1: Acetyl-CoA => Acetyl-[acyl-carrier protein]. Reaction R01624.
4. Acetyl-[acyl-carrier protein] + Malonyl-[acyl-carrier protein] => Acetoacetyl-[acp]. Reaction R04355 (RIEPE_0502), as in step 1 of module M00083.
  Alternative to steps 3-4: Acetyl-CoA + Malonyl-[acyl-carrier protein] => Acetoacetyl-[acp]. Acetyl-CoA + Malonyl-[acyl-carrier protein] <=> Acetoacetyl-[acp] + CoA + CO2 (R10707, EC 2.3.1.180). Catalysed by 3-oxoacyl-[acyl-carrier-protein] synthase III: RIEPE_0394.

Further reactions
  Hexadecanoyl-[acp] => 3-Oxostearoyl-[acp]. Hexadecanoyl-[acp] + Malonyl-[acyl-carrier protein] <=> 3-Oxostearoyl-[acp] + Acyl-carrier protein + CO2 (R07762, EC 2.3.1.41). Catalysed by 3-oxoacyl-[acyl-carrier-protein] synthase I: RIEPE_0502.
  3-Oxostearoyl-[acp] => (3R)-3-Hydroxyoctadecanoyl-[acyl-carrier protein]. 3-Oxostearoyl-[acp] + NADPH + H+ <=> (3R)-3-Hydroxyoctadecanoyl-[acyl-carrier protein] + NADP+ (R07763, EC 1.1.1.100). Catalysed by 3-oxoacyl-[acyl-carrier protein] reductase: RIEPE_0396.
  (3R)-3-Hydroxyoctadecanoyl-[acyl-carrier protein] => (2E)-Octadecenoyl-[acp]. (3R)-3-Hydroxyoctadecanoyl-[acyl-carrier protein] <=> (2E)-Octadecenoyl-[acp] + H2O (R07764, EC 2.3.1.-, 4.2.1.-). Catalysed by 3-hydroxyacyl-[acyl-carrier-protein] dehydratase: fabZ.
  (2E)-Octadecenoyl-[acp] => Octadecanoyl-[acyl-carrier protein]. (2E)-Octadecenoyl-[acp] + NADH + H+ <=> Octadecanoyl-[acyl-carrier protein] + NAD+ (R07765, EC 1.3.1.9). Catalysed by enoyl-[acyl-carrier protein] reductase I: RIEPE_0128.

Modules complete in this genome
  Fatty acid biosynthesis, initiation (M00082)
  Fatty acid biosynthesis, elongation (M00083)
